# Non-homologous end-joining - Arthrobacter sp. U41
KEGG pathway aru03450
Organism: Arthrobacter sp. U41 (Prokaryotes > Bacteria > Actinomycetota > Arthrobacter)
Projected from a reference pathway through KEGG orthologs, so not all of it need apply to this organism.
Class: Genetic Information Processing > Replication and repair

Genes
ASPU41_07240: Ku protein [K10979]
ASPU41_07235: ATP-dependent DNA ligase [K01971; EC 6.5.1.1]
